Exchange and demand reactions in an organism or community that the file does not name
Subsystem of iWV1213_M (Fxe/biomodels), a genome-scale metabolic model of an organism or community that the file does not name. It holds 40 reactions.

Boundary reactions, extracellular, closed by default: maltose; D-galactose; urea; NADPH; glycerol; starch; D-xylose; NH3; lactose; D-fructose; cellulose; cellobiose; sucrose; NADH.
Boundary reactions, extracellular, leaves the system: phosphatidylserine; diglycerides; sterol ester; phosphatidate; free fatty acid; triglycerides; phosphatidylcholines; biomass; 1-phosphatidyl-1D-myo-inositols; ethanol; pyruvate; nitrate.
Boundary reactions, extracellular, both ways: phosphatidylethanolamines; sulfite; lysophosphatidylcholine; Lysophosphatidylethanolamine; acetyl-CoA; oxygen; NH3; H(+); H2O; CO2; phosphate; sulfate.
Boundary reactions, extracellular, enters the system: 1-acyl-sn-glycero-3-phosphoserine; alpha-D-glucose.